superpathway of branched chain amino acid biosynthesis in Alistipes sp. 56_sp_Nov_56_25
Subsystem of 1896969.0 (lanl/friendlyNets), a genome-scale metabolic model of Alistipes sp. 56_sp_Nov_56_25. It holds 3 reactions.
The model file names no subsystems; reactions are grouped by the subsystem or pathway that their identifiers have in BiGG, VMH, KEGG or MetaCyc, so a group may be only a fragment of its pathway.

- L-Threonine → 2-Aminobut-2-enoate + H2O in the cytosol. rxn45899_c0, no gene assigned.
- 2-Aminobut-2-enoate → 2-iminiobutanoate in the cytosol. rxn47659_c0, no gene assigned.
- H2O + 2-iminiobutanoate → NH3 + 2-Oxobutyrate in the cytosol. rxn43798_c0 (EC 3.5.99.10), no gene assigned.